# beta-Alanine metabolism - Sphingobacterium sp. 21
KEGG pathway shg00410
Organism: Sphingobacterium sp. 21 (Prokaryotes > Bacteria > Bacteroidota > Sphingobacterium)
Projected from a reference pathway through KEGG orthologs, so not all of it need apply to this organism.
Class: Metabolism > Metabolism of other amino acids

[Reactions]
beta-Alanine => Pantothenate. ATP + (R)-Pantoate + beta-Alanine <=> AMP + Diphosphate + Pantothenate (R02473, EC 6.3.2.1). Catalysed by pantoate--beta-alanine ligase: Sph21_1636.
L-Aspartate => beta-Alanine. L-Aspartate <=> beta-Alanine + CO2 (R00489, EC 4.1.1.11). Catalysed by aspartate 1-decarboxylase: Sph21_1637.
